One subsystem of Escherichia_coli_W3110_SEED_model (yw595/SEED), a genome-scale metabolic model of Escherichia coli str. K-12 substr. W3110: 8 reactions and 6 genes.

reaction | equation | compartment | EC | gene rule | PMID
GTP 7,8-8,9-dihydrolase (pyrophosphate-forming) | 3 H2O + GTP → PPi + Formate + H+ + 2,5-Diamino-6-(5'-phosphoribosylamino)-4-pyrimidineone | cytosol | 3.5.4.25 | peg.1239 | -
2,5-Diamino-6-hydroxy-4-(5-phosphoribosylamino)-pyrimidine | H2O + H+ + 2,5-Diamino-6-(5'-phosphoribosylamino)-4-pyrimidineone → NH3 + 5-Amino-6--5-phosphoribosylaminouracil | cytosol | 3.5.4.26 | peg.400 | -
5-amino-6-(5-phosphoribitylamino)uracil:NADP+ 1'-oxidoreductase | NADP + 5-Amino-6--5-phosphoribitylaminouracil ⇌ NADPH + H+ + 5-Amino-6--5-phosphoribosylaminouracil | cytosol | 1.1.1.193 | peg.400 | -
3,4-Dihydroxy-2-butanone 4-phosphate synthase | D-Ribulose5-phosphate → Formate + H+ + 3-4-dihydroxy-2-butanone4-phosphate | cytosol | 4.1.99.12 | peg.1239 and peg.2927 | -
6,7-Dimethyl-8-(1-D-ribityl)lumazine:6,7-dimethyl-8-(1-D-ribityl) | 4--1-D-Ribitylamino-5-aminouracil + 3-4-dihydroxy-2-butanone4-phosphate ⇌ 2 H2O + Phosphate + H+ + 6-7-Dimethyl-8--1-D-ribityllumazine | cytosol | 2.5.1.78 | peg.401 | -
6,7-Dimethyl-8-(1-D-ribityl)lumazine:6,7-dimethyl-8-(1-D-ribityl) | 2 6-7-Dimethyl-8--1-D-ribityllumazine → Riboflavin + 4--1-D-Ribitylamino-5-aminouracil | cytosol | 2.5.1.9 | peg.1620 | -
ATP:riboflavin 5'-phosphotransferase | ATP + Riboflavin ⇌ ADP + FMN | cytosol | 2.7.1.26 | peg.25 | -
ATP:FMN adenylyltransferase | ATP + FMN → PPi + FAD | cytosol | 2.7.7.2 | peg.25 | -

Subsystem: Riboflavin, FMN and FAD metabolism